adeninyl adenosylcobamide biosynthesis from adenosylcobinamide-GDP in an organism or community that the file does not name
Subsystem of GCA_006742065.1 (dienerlab/2026_strain_course), a genome-scale metabolic model of an organism or community that the file does not name. It holds 6 reactions and 2 genes.

1. Nicotinate-nucleotide:dimethylbenzimidazole phospho-D-ribosyltransferase (rxn02897_c0), EC 2.4.2.21
   Nicotinate ribonucleotide + Dimethylbenzimidazole <=> H+ + Niacin + alpha-Ribazole 5'-phosphate  (cytosol)
   Genes: AP019716_1_3436

2. alpha-ribazole 5-phosphate phosphatase (rxn03150_c0), EC 3.1.3.73
   H2O + alpha-Ribazole 5'-phosphate => Phosphate + alpha-Ribazole  (cytosol)

3. Adenosylcobalamin 5'-phosphate synthase (rxn03538_c0), EC 2.7.8.26
   alpha-Ribazole + Adenosylcobinamide-GDP <=> H+ + GMP + Calomide  (cytosol)
   Genes: AP019716_1_3434

4. Nicotinate-nucleotide 5-hydroxybenzimidazole phosphoribosyltransferase (rxn10582_c0), EC 2.4.2.21
   Nicotinate ribonucleotide + 5-hydroxybenzimidazole => H+ + Niacin + N1-(5-Phospho-alpha-D-ribosyl)-5-hydroxybenzimidazole  (cytosol)
   Genes: AP019716_1_3436

5. adenosylcobinamide-GDP ribazoletransferase (rxn46006_c0), EC 2.7.8.26
   Adenosylcobinamide-GDP + N1-(5-Phospho-alpha-D-ribosyl)-5-hydroxybenzimidazole => H+ + GMP + Coalpha-[alpha-(5-hydroxybenzimidazolyl)]-Cobeta-adenosylcobamide 5'-phosphate  (cytosol)
   Genes: AP019716_1_3434

6. adenosylcobalamin/?-ribazole phosphatase (rxn48494_c0), EC 3.1.3.73
   H2O + Coalpha-[alpha-(5-hydroxybenzimidazolyl)]-Cobeta-adenosylcobamide 5'-phosphate => Phosphate + Coalpha-[alpha-(5-hydroxybenzimidazolyl)]-Cobeta-adenosylcobamide  (cytosol)

Genes: AP019716_1_3436, AP019716_1_3434